Cardiolipin Biosynthesis CL(8:0/12:0/i-16:0/i-18:0) (SMP0305325)

Organism: Mus musculus
Category: Metabolite Pathway / Metabolic

Description
Cardiolipin (CL) is an important component of the inner mitochondrial membrane where it constitutes about 20% of the total lipid composition. It is essential for the optimal function of numerous enzymes that are involved in mitochondrial energy metabolism (Wikipedia). Cardiolipin biosynthesis occurs mainly in the mitochondria, but there also exists an alternative synthesis route for CDP-diacylglycerol that takes place in the endoplasmic reticulum. This second route may supplement this pathway. All membrane-localized enzymes are coloured dark green in the image. First, dihydroxyacetone phosphate (or glycerone phosphate) from glycolysis is used by the cytosolic enzyme glycerol-3-phosphate dehydrogenase [NAD(+)] to synthesize sn-glycerol 3-phosphate. Second, the mitochondrial outer membrane enzyme glycerol-3-phosphate acyltransferase esterifies an acyl-group to the sn-1 position of sn-glycerol 3-phosphate to form 1-acyl-sn-glycerol 3-phosphate (lysophosphatidic acid or LPA). Third, the enzyme 1-acyl-sn-glycerol-3-phosphate acyltransferase converts LPA into phosphatidic acid (PA or 1,2-diacyl-sn-glycerol 3-phosphate) by esterifying an acyl-group to the sn-2 position of the glycerol backbone. PA is then transferred to the inner mitochondrial membrane to continue cardiolipin synthesis. Fourth, magnesium-dependent phosphatidate cytidylyltransferase catalyzes the conversion of PA into CDP-diacylglycerol. Fifth, CDP-diacylglycerol--glycerol-3-phosphate 3-phosphatidyltransferase synthesizes phosphatidylglycerophosphate (PGP). Sixth, phosphatidylglycerophosphatase and protein-tyrosine phosphatase dephosphorylates PGP to form phosphatidylglycerol (PG). Last, cardiolipin synthase catalyzes the synthesis of cardiolipin by transferring a phosphatidyl group from a second CDP-diacylglycerol to PG. It requires a divalent metal cation cofactor.

References
PMID 3027100, PMID 3755721, PMID 3015943, PMID 1721057, PMID 16682971, PMID 16141072